Path2Models BMID000000140315: Glutathione metabolism
Organism: Buchnera aphidicola subsp. Acyrthosiphon pisum (strain JF98)
7 reactions and 7 genes.
The model assigns no subsystems; reactions are grouped by the KEGG pathway of their KEGG reaction, so a group may be only a fragment of its pathway. Arrows are two-way because the pipeline did not curate directions.

reaction | equation | compartment | EC | gene rule | PMID
MNXR2832_i: gamma-L-glutamyl-L-cysteine:glycine ligase (ADP-forming) | H(+) + glutathione + ADP + phosphate <=> glycine + ATP + L-gamma-glutamyl-L-cysteinate(1-) | intracellular | 6.3.2.3 | CWU_03545 or MetaCyc_BU547_MONOMER | -
MNXR32879_i: L-glutamate:L-cysteine gamma-ligase (ADP-forming) | H(+) + L-gamma-glutamyl-L-cysteinate(1-) + ADP + phosphate <=> ATP + L-cysteine zwitterion + L-glutamate | intracellular | 6.3.2.2 | MetaCyc_BU407_MONOMER | -
MNXR718_i: L-cysteinylglycine dipeptidase | H2O + L-cysteinylglycine <=> glycine + L-cysteine zwitterion | intracellular | 3.4.11.1, 3.4.11.2, 3.4.11.23, 3.4.13.-, 3.4.13.18, 3.4.13.3 | CWU_02400 | -
MNXR15854_i: R04951 | H2O + R-S-Cysteinylglycine <=> S-alkyl-L-cysteine + glycine | intracellular | 3.4.11.1, 3.4.11.2, 3.4.11.23, 3.4.13.- | CWU_02400 | -
MNXR2456_i: D-glucose-6-phosphate:NADP+ 1-oxidoreductase | H(+) + 6-O-phosphono-D-glucono-1,5-lactone + NADPH <=> NADP(+) + beta-D-glucose 6-phosphate(2-) | intracellular | 1.1.1.49 | MetaCyc_BU320_MONOMER | -
MNXR2793_i: 6-phospho-D-gluconate:NADP+ 2-oxidoreductase (decarboxylating) | CO(2) + D-ribulose 5-phosphate(2-) + NADPH <=> 6-phosphonatooxy-D-gluconate + NADP(+) | intracellular | 1.1.1.-, 1.1.1.44 | MetaCyc_BU107_MONOMER | -
MNXR4892_i: S-adenosylmethioninamine:putrescine 3-aminopropyltransferase | H(+) + spermidine(3+) + 5'-S-methyl-5'-thioadenosine <=> putrescine + S-adenosylmethioninaminium | intracellular | 2.5.1.16 | MetaCyc_BU209_MONOMER | -

Genes: CWU_03545, MetaCyc_BU547_MONOMER, CWU_02400, MetaCyc_BU320_MONOMER, MetaCyc_BU107_MONOMER, MetaCyc_BU209_MONOMER, MetaCyc_BU407_MONOMER